seleno-amino acid detoxification and volatilization I in an organism or community that the file does not name
Subsystem of Andres (Talon-Jost/SynCom), a genome-scale metabolic model of an organism or community that the file does not name. It holds 4 reactions and 3 genes.

1. L-methionine methanethiol-lyase (deaminating;2-oxobutanoate-forming), EC 4.4.1.11
   H2O + L-Methionine → NH3 + MTTL + 2-Oxobutyrate  (cytosol)
   Genes: gnl_DSMZ_unitig_0_quiver_consensus_2224763_2225905 or gnl_DSMZ_unitig_0_quiver_consensus_4082513_4083709 or gnl_DSMZ_unitig_0_quiver_consensus_586552_585299

2. Selenomethionine methanethiol-lyase (deaminating), EC 4.4.1.11
   H2O + Selenomethionine ⇌ NH3 + 2-Oxobutyrate + Methaneselenol  (cytosol)
   Genes: gnl_DSMZ_unitig_0_quiver_consensus_2224763_2225905 or gnl_DSMZ_unitig_0_quiver_consensus_4082513_4083709 or gnl_DSMZ_unitig_0_quiver_consensus_586552_585299

3. L-methionine methanethiol-lyase, EC 4.4.1.11
   L-Methionine ⇌ MTTL + 2-Aminobut-2-enoate  (cytosol)
   Genes: gnl_DSMZ_unitig_0_quiver_consensus_2224763_2225905 or gnl_DSMZ_unitig_0_quiver_consensus_4082513_4083709 or gnl_DSMZ_unitig_0_quiver_consensus_586552_585299

4. 2-Aminobut-2-enoate aminohydrolase (spontaneous), EC 4.4.1.2
   H2O + 2-Aminobut-2-enoate → NH3 + 2-Oxobutyrate  (cytosol)
   Genes: gnl_DSMZ_unitig_0_quiver_consensus_2224763_2225905 or gnl_DSMZ_unitig_0_quiver_consensus_4082513_4083709 or gnl_DSMZ_unitig_0_quiver_consensus_586552_585299

Genes: gnl_DSMZ_unitig_0_quiver_consensus_2224763_2225905, gnl_DSMZ_unitig_0_quiver_consensus_4082513_4083709, gnl_DSMZ_unitig_0_quiver_consensus_586552_585299